Transport, solvent extrusion in an organism or community that the file does not name
Subsystem of SRR9205603.asm1 (Gibbons-Lab/2021_microbiome_course_data), a genome-scale metabolic model of an organism or community that the file does not name. It holds 14 reactions and 5 genes.
The model file names no subsystems; reactions are grouped by the subsystem or pathway that their identifiers have in BiGG, VMH, KEGG or MetaCyc, so a group may be only a fragment of its pathway.

reaction | equation | compartment | EC | gene rule | PMID
APCt5: Ampicilin  transport out via proton antiport TtgABC system  cytoplasmexternal | Ampicillin [cytosol] + H+ [periplasm] => Ampicillin [extracellular space] + H+ [cytosol] | several | - | k141_2_27 or (k141_0_10 and k141_42_12 and k141_59_121) | -
APCt6: Ampicilin  transport out via proton antiport TtgABC system  periplasmexternal | Ampicillin [periplasm] + H+ [periplasm] => Ampicillin [extracellular space] + H+ [cytosol] | several | - | k141_2_27 or (k141_0_10 and k141_42_12 and k141_59_121) | -
CMt2ex: Chloramphenicol extrusion | Chloramphenicol [cytosol] + H+ [periplasm] => Chloramphenicol [extracellular space] + H+ [cytosol] | several | - | k141_2_27 or (k141_0_10 and k141_42_12 and k141_59_121) | -
FALDep: Formaldehyde extrusion pump | Formaldehyde [cytosol] + H+ [periplasm] => Formaldehyde [extracellular space] + H+ [cytosol] | several | - | k141_0_10 and k141_42_12 | -
FALDtpp2: Formaldehyde extrusion  pp | Formaldehyde [cytosol] + H+ [periplasm] => Formaldehyde [periplasm] + H+ [cytosol] | several | - | k141_113_20 | -
INDOLEt5: Indole transport out via proton antiport  cytosolexternal | H+ [periplasm] + Indole [cytosol] => H+ [cytosol] + Indole [extracellular space] | several | - | k141_2_27 or (k141_0_10 and k141_42_12 and k141_59_121) | -
INDOLEt6: Indole transport out via proton antiport  periplasmexternal | H+ [periplasm] + Indole [periplasm] => H+ [cytosol] + Indole [extracellular space] | several | - | k141_2_27 or (k141_0_10 and k141_42_12 and k141_59_121) | -
MXYLt5: M xylene  transport out via proton antiport  cytosolexternal | H+ [periplasm] + M-Xylene [cytosol] => H+ [cytosol] + M-Xylene [extracellular space] | several | - | k141_2_27 or (k141_0_10 and k141_42_12 and k141_59_121) | -
MXYLt6: M xylene transport out via proton antiport  periplasmexternal | H+ [periplasm] + M-Xylene [periplasm] => H+ [cytosol] + M-Xylene [extracellular space] | several | - | k141_2_27 or (k141_0_10 and k141_42_12 and k141_59_121) | -
PXYLt5: P xylene  transport out via proton antiport  cytosolexternal | H+ [periplasm] + P-methyltoluene [cytosol] => H+ [cytosol] + P-methyltoluene [extracellular space] | several | - | k141_2_27 or (k141_0_10 and k141_42_12 and k141_59_121) | -
PXYLt6: P xylene transport out via proton antiport  periplasmexternal | H+ [periplasm] + P-methyltoluene [periplasm] => H+ [cytosol] + P-methyltoluene [extracellular space] | several | - | k141_2_27 or (k141_0_10 and k141_42_12 and k141_59_121) | -
TOLt5: Toluene  transport out via proton antiport  cytosolexternal | H+ [periplasm] + Toluene [cytosol] => H+ [cytosol] + Toluene [extracellular space] | several | - | k141_2_27 or (k141_0_10 and k141_42_12 and k141_59_121) | -
TOLt6: Toluene transport out via proton antiport  periplasmexternal | H+ [periplasm] + Toluene [periplasm] => H+ [cytosol] + Toluene [extracellular space] | several | - | k141_2_27 or (k141_0_10 and k141_42_12 and k141_59_121) | -
TTRCYCt5: Tetracycline transport via TtgABC  system | H+ [periplasm] + Tetracycline [cytosol] => H+ [cytosol] + Tetracycline [extracellular space] | several | - | k141_2_27 or (k141_0_10 and k141_42_12 and k141_59_121) | -